Pathway: Phenylalanine, tyrosine and tryptophan biosynthesis - Acinetobacter baumannii D1279779
KEGG pathway abad00400
Organism: Acinetobacter baumannii D1279779 (Prokaryotes > Bacteria > other Gammaproteobacteria > Acinetobacter)
Derived from the reference map by orthology, which does not show that the pathway is active here.
Class: Metabolism > Amino acid metabolism

Shikimate pathway, phosphoenolpyruvate + erythrose-4P => chorismate (module M00022, complete in this genome)
(1) Phosphoenolpyruvate + D-Erythrose 4-phosphate => 2-Dehydro-3-deoxy-D-arabino-heptonate 7-phosphate. Phosphoenolpyruvate + D-Erythrose 4-phosphate + H2O <=> 2-Dehydro-3-deoxy-D-arabino-heptonate 7-phosphate + Orthophosphate (R01826, EC 2.5.1.54). Catalysed by 3-deoxy-7-phosphoheptulonate synthase: aro (ABD1_16500), aro (ABD1_19280).
(2) 2-Dehydro-3-deoxy-D-arabino-heptonate 7-phosphate => 3-Dehydroquinate. 2-Dehydro-3-deoxy-D-arabino-heptonate 7-phosphate <=> 3-Dehydroquinate + Orthophosphate (R03083, EC 4.2.3.4). Catalysed by 3-dehydroquinate synthase: aroB (ABD1_30740).
(3) 3-Dehydroquinate <=> 3-Dehydroshikimate. 3-Dehydroquinate <=> 3-Dehydroshikimate + H2O (R03084, EC 4.2.1.10). Catalysed by 3-dehydroquinate dehydratase I: aroD (ABD1_19040); 3-dehydroquinate dehydratase II: aroQ (ABD1_20350).
(4) 3-Dehydroshikimate <=> Shikimate. Shikimate + NADP+ <=> 3-Dehydroshikimate + NADPH + H+ (R02413, EC 1.1.1.25). Catalysed by shikimate dehydrogenase: aroE (ABD1_29960).
(5) Shikimate => Shikimate 3-phosphate. ATP + Shikimate <=> ADP + Shikimate 3-phosphate (R02412, EC 2.7.1.71). Catalysed by shikimate kinase: aroK (ABD1_30750).
(6) Shikimate 3-phosphate <=> 5-O-(1-Carboxyvinyl)-3-phosphoshikimate. Phosphoenolpyruvate + Shikimate 3-phosphate <=> Orthophosphate + 5-O-(1-Carboxyvinyl)-3-phosphoshikimate (R03460, EC 2.5.1.19). Catalysed by cyclohexadieny/prephenate dehydrogenase / 3-phosphoshikimate 1-carboxyvinyltransferase: aroA (ABD1_22740).
(7) 5-O-(1-Carboxyvinyl)-3-phosphoshikimate => Chorismate. 5-O-(1-Carboxyvinyl)-3-phosphoshikimate <=> Chorismate + Orthophosphate (R01714, EC 4.2.3.5). Catalysed by chorismate synthase: aroC (ABD1_16870).

Tryptophan biosynthesis, chorismate => tryptophan (module M00023, complete in this genome)
(1) Chorismate => Anthranilate. Chorismate + Ammonia <=> Anthranilate + Pyruvate + H2O (R00985, EC 4.1.3.27). Catalysed by anthranilate synthase component I: trpE (ABD1_02560); anthranilate synthase component II: trpG (ABD1_23520). Alternatively: Chorismate + L-Glutamine <=> Anthranilate + Pyruvate + L-Glutamate (R00986, EC 4.1.3.27). Catalysed by anthranilate synthase component I: trpE; anthranilate synthase component II: trpG.
(2) Anthranilate <=> N-(5-Phospho-D-ribosyl)anthranilate. N-(5-Phospho-D-ribosyl)anthranilate + Diphosphate <=> Anthranilate + 5-Phospho-alpha-D-ribose 1-diphosphate (R01073, EC 2.4.2.18). Catalysed by anthranilate phosphoribosyltransferase: trpD (ABD1_23550).
(3) N-(5-Phospho-D-ribosyl)anthranilate <=> 1-(2-Carboxyphenylamino)-1-deoxy-D-ribulose 5-phosphate (R03509, EC 5.3.1.24). Catalysed by phosphoribosylanthranilate isomerase: trpF (ABD1_28190).
(4) 1-(2-Carboxyphenylamino)-1-deoxy-D-ribulose 5-phosphate <=> Indoleglycerol phosphate. 1-(2-Carboxyphenylamino)-1-deoxy-D-ribulose 5-phosphate <=> Indoleglycerol phosphate + CO2 + H2O (R03508, EC 4.1.1.48). Catalysed by indole-3-glycerol phosphate synthase: trpC (ABD1_23560).
(5) Indoleglycerol phosphate <=> L-Tryptophan. L-Serine + Indoleglycerol phosphate <=> L-Tryptophan + D-Glyceraldehyde 3-phosphate + H2O (R02722, EC 4.2.1.20). Catalysed by tryptophan synthase alpha chain: trpA (ABD1_28130); tryptophan synthase beta chain: trpB (ABD1_16850), trpB (ABD1_28180).

Phenylalanine biosynthesis, chorismate => phenylpyruvate => phenylalanine (module M00024, complete in this genome)
(1) Chorismate <=> Prephenate (R01715, EC 5.4.99.5). Catalysed by chorismate mutase: ABD1_20850; chorismate mutase / prephenate dehydratase: pheA (ABD1_22750).
(2) Prephenate => Phenylpyruvate. Prephenate <=> Phenylpyruvate + H2O + CO2 (R01373, EC 4.2.1.51). Catalysed by chorismate mutase / prephenate dehydratase: pheA.
(3) Phenylpyruvate <=> L-Phenylalanine. L-Phenylalanine + 2-Oxoglutarate <=> Phenylpyruvate + L-Glutamate (R00694, EC 2.6.1.1, 2.6.1.57, 2.6.1.9). Catalysed by aspartate aminotransferase: aspC (ABD1_24960); histidinol-phosphate aminotransferase: hisC (ABD1_06360); aromatic-amino-acid transaminase: tyrB (ABD1_00740).

Tyrosine biosynthesis, chorismate => arogenate => tyrosine (module M00040, complete in this genome)
(1) Chorismate <=> Prephenate. Reaction R01715 (ABD1_20850, pheA), as in step 1 of module M00024.
(2) Prephenate => L-Arogenate. Oxaloacetate + L-Arogenate <=> L-Aspartate + Prephenate (R01731, EC 2.6.1.57). Catalysed by aromatic-amino-acid transaminase: tyrB.
(3) L-Arogenate => L-Tyrosine. L-Arogenate + NAD+ <=> L-Tyrosine + CO2 + NADH + H+ (R00732, EC 1.3.1.43). Catalysed by cyclohexadieny/prephenate dehydrogenase / 3-phosphoshikimate 1-carboxyvinyltransferase: aroA.

Tyrosine biosynthesis, chorismate => HPP => tyrosine (module M00025, partly present)
(1) Chorismate <=> Prephenate. Reaction R01715 (ABD1_20850, pheA), as in step 1 of module M00024.
(2) Prephenate <=> 3-(4-Hydroxyphenyl)pyruvate. Prephenate + NAD+ <=> 3-(4-Hydroxyphenyl)pyruvate + CO2 + NADH + H+ (R01728, EC 1.3.1.12). Catalysed by cyclohexadieny/prephenate dehydrogenase / 3-phosphoshikimate 1-carboxyvinyltransferase: aroA.
(3) 3-(4-Hydroxyphenyl)pyruvate <=> L-Tyrosine. L-Tyrosine + 2-Oxoglutarate <=> 3-(4-Hydroxyphenyl)pyruvate + L-Glutamate (R00734, EC 2.6.1.1, 2.6.1.57, 2.6.1.9). Catalysed by aspartate aminotransferase: aspC; histidinol-phosphate aminotransferase: hisC; aromatic-amino-acid transaminase: tyrB.

Further reactions
* L-Arogenate => L-Phenylalanine. L-Arogenate <=> L-Phenylalanine + H2O + CO2 (R00691, EC 4.2.1.51). Catalysed by chorismate mutase / prephenate dehydratase: pheA.
* 3-Dehydroshikimate => 3,4-Dihydroxybenzoate. 3-Dehydroshikimate <=> 3,4-Dihydroxybenzoate + H2O (R01627, EC 4.2.1.118). Catalysed by 3-dehydroshikimate dehydratase: quiC (ABD1_19030).
* Shikimate <=> 3-Dehydroshikimate. Shikimate + PQQ <=> 3-Dehydroshikimate + PQQH2 (R02415, EC 1.1.5.8). Catalysed by quinate dehydrogenase (quinone): quiA (ABD1_19010).
* Indoleglycerol phosphate <=> Indole. Indoleglycerol phosphate <=> Indole + D-Glyceraldehyde 3-phosphate (R02340, EC 4.2.1.20). Catalysed by tryptophan synthase alpha chain: trpA; tryptophan synthase beta chain: trpB.
* Indole => L-Tryptophan. L-Serine + Indole <=> L-Tryptophan + H2O (R00674, EC 4.2.1.20). Catalysed by tryptophan synthase alpha chain: trpA; tryptophan synthase beta chain: trpB.
* Quinate <=> 3-Dehydroquinate. Quinate + PQQ <=> PQQH2 + 3-Dehydroquinate (R01873, EC 1.1.5.8). Catalysed by quinate dehydrogenase (quinone): quiA.

Modules complete in this genome
* Shikimate pathway, phosphoenolpyruvate + erythrose-4P => chorismate (M00022)
* Tryptophan biosynthesis, chorismate => tryptophan (M00023)
* Phenylalanine biosynthesis, chorismate => phenylpyruvate => phenylalanine (M00024)
* Tyrosine biosynthesis, chorismate => arogenate => tyrosine (M00040)
